A KEGG organism pathway
Organism: Rickettsiales endosymbiont of Stachyamoeba lipophora (Prokaryotes > Bacteria > Alphaproteobacteria > unclassified Rickettsiales) (part 4 of 4)
Derived from the reference map by orthology, which does not show that the pathway is active here.

Further reactions
  Pyruvate <=> Acetyl-CoA. Pyruvate + CoA + NAD+ <=> Acetyl-CoA + CO2 + NADH + H+ (R00209, EC 1.2.1.104). Catalysed by pyruvate dehydrogenase E1 component subunit alpha: pdhA (EF513_01160); pyruvate dehydrogenase E1 component subunit beta: EF513_01165; dihydrolipoyl dehydrogenase: EF513_03495, lpdA; pyruvate dehydrogenase E2 component (dihydrolipoyllysine-residue acetyltransferase): EF513_06365.
  L-Cysteate <=> 3-Sulfopyruvate. L-Cysteate + 2-Oxoglutarate <=> 3-Sulfopyruvate + L-Glutamate (R02433, EC 2.6.1.1). Catalysed by aspartate aminotransferase: EF513_06640.
  D-Alanine <=> D-Alanyl-D-alanine. ATP + 2 D-Alanine <=> ADP + Orthophosphate + D-Alanyl-D-alanine (R01150, EC 6.3.2.4). Catalysed by D-alanine-D-alanine ligase: EF513_02705.
  3-Sulfinylpyruvate <=> 3-Sulfino-L-alanine. 3-Sulfino-L-alanine + 2-Oxoglutarate <=> 3-Sulfinylpyruvate + L-Glutamate (R02619, EC 2.6.1.1). Catalysed by aspartate aminotransferase: EF513_06640.
  L-Cysteine + [Enzyme]-cysteine <=> [Enzyme]-S-sulfanylcysteine. [Enzyme]-cysteine + L-Cysteine <=> [Enzyme]-S-sulfanylcysteine + L-Alanine (R07460, EC 2.8.1.7). Catalysed by cysteine desulfurase: EF513_01385, EF513_01390.
  Mercaptopyruvate <=> L-Cysteine. L-Cysteine + 2-Oxoglutarate <=> Mercaptopyruvate + Glutamate (R00896, EC 2.6.1.1). Catalysed by aspartate aminotransferase: EF513_06640.
  2-Oxoglutarate <=> Succinyl-CoA. 2-Oxoglutarate + CoA + NAD+ <=> Succinyl-CoA + CO2 + NADH + H+ (R08549, EC 1.2.1.105). Catalysed by 2-oxoglutarate dehydrogenase E1 component: EF513_03485; dihydrolipoyl dehydrogenase: EF513_03495, lpdA; 2-oxoglutarate dehydrogenase E2 component (dihydrolipoamide succinyltransferase): odhB.
  L-Phenylalanine <=> L-Tyrosine. Tetrahydrobiopterin + L-Phenylalanine + Oxygen <=> Dihydrobiopterin + L-Tyrosine + H2O (R01795, EC 1.14.16.1). Catalysed by phenylalanine-4-hydroxylase: phhA (EF513_07460).
  Mandelonitrile <=> Prunasin. Prunasin + H2O <=> Mandelonitrile + D-Glucose (R02558, EC 3.2.1.21). Catalysed by beta-glucosidase: EF513_02150.
  Prunasin <=> Amygdalin. Prunasin + D-Glucose <=> Amygdalin + H2O (R02985, EC 3.2.1.21). Catalysed by beta-glucosidase: EF513_02150.
  Quercetin <=> Isoquercitrin. Isoquercitrin + H2O <=> Quercetin + beta-D-Glucose (R13065, EC 3.2.1.21). Catalysed by beta-glucosidase: EF513_02150.
  Itaconate <=> Itaconyl-CoA. ATP + Itaconate + CoA <=> ADP + Orthophosphate + Itaconyl-CoA (R02404, EC 6.2.1.5). Catalysed by succinyl-CoA synthetase alpha subunit: sucD; succinyl-CoA synthetase beta subunit: EF513_03475.
  GTP <=> Guanosine 3'-diphosphate 5'-triphosphate. ATP + GTP <=> AMP + Guanosine 3'-diphosphate 5'-triphosphate (R00429, EC 2.7.6.5). Catalysed by GTP diphosphokinase / guanosine-3',5'-bis(diphosphate) 3'-diphosphatase: EF513_02180.
  Guanosine 3',5'-bis(diphosphate) <=> GDP. Guanosine 3',5'-bis(diphosphate) + H2O <=> GDP + Diphosphate (R00336, EC 3.1.7.2). Catalysed by GTP diphosphokinase / guanosine-3',5'-bis(diphosphate) 3'-diphosphatase: EF513_02180.
  Xanthosine 5'-phosphate <=> Xanthosine. Xanthosine 5'-phosphate + H2O <=> Xanthosine + Orthophosphate (R02719, EC 3.1.3.5). Catalysed by 5'/3'-nucleotidase: surE.
  dGTP <=> dGMP. dGTP + H2O <=> dGMP + Diphosphate (R01855, EC 3.6.1.-). Catalysed by XTP/dITP diphosphohydrolase: EF513_00170.
  dGTP <=> Deoxyguanosine. dGTP + H2O <=> Deoxyguanosine + Triphosphate (R01856, EC 3.1.5.1). Catalysed by dGTPase: EF513_02135.
  Deoxyguanosine <=> dGMP. dGMP + H2O <=> Deoxyguanosine + Orthophosphate (R01968, EC 3.1.3.5). Catalysed by 5'/3'-nucleotidase: surE.
  Folinic acid <=> 5,10-Methenyltetrahydrofolate. ATP + Folinic acid + H+ <=> ADP + Orthophosphate + 5,10-Methenyltetrahydrofolate (R02301, EC 6.3.3.2). Catalysed by 5-formyltetrahydrofolate cyclo-ligase: EF513_03535.
  Tetrahydrofolate <=> 10-Formyltetrahydrofolate. L-Methionyl-tRNA + 10-Formyltetrahydrofolate <=> Tetrahydrofolate + N-Formylmethionyl-tRNA (R03940, EC 2.1.2.9). Catalysed by methionyl-tRNA formyltransferase: EF513_06300.
  Adenosine <=> Adenine. Adenosine + Orthophosphate <=> Adenine + alpha-D-Ribose 1-phosphate (R01561, EC 2.4.2.1). Catalysed by purine-nucleoside/S-methyl-5'-thioadenosine phosphorylase / adenosine deaminase: pgeF.
  dADP <=> dAMP. ATP + dAMP <=> ADP + dADP (R01547, EC 2.7.4.3). Catalysed by adenylate kinase: EF513_04920.
  dAMP <=> Deoxyadenosine. dAMP + H2O <=> Deoxyadenosine + Orthophosphate (R02088, EC 3.1.3.5). Catalysed by 5'/3'-nucleotidase: surE.
  Dimethylallyl diphosphate <=> tRNA containing 6-isopentenyladenosine. Dimethylallyl diphosphate + tRNA adenine <=> Diphosphate + tRNA containing 6-isopentenyladenosine (R01122, EC 2.5.1.75). Catalysed by tRNA dimethylallyltransferase: miaA (EF513_00160).
  D-Fructose 1-phosphate <=> Glycerone phosphate. D-Fructose 1-phosphate <=> Glycerone phosphate + D-Glyceraldehyde (R02568, EC 4.1.2.13). Catalysed by fructose-bisphosphate aldolase, class I: EF513_06520.
  CMP <=> Cytidine. CMP + H2O <=> Cytidine + Orthophosphate (R00511, EC 3.1.3.5). Catalysed by 5'/3'-nucleotidase: surE.
  CDP <=> CMP. ATP + CMP <=> ADP + CDP (R00512, EC 2.7.4.25). Catalysed by CMP/dCMP kinase: EF513_04635.
  dCTP <=> dUTP. dCTP + H2O <=> dUTP + Ammonia (R02325, EC 3.5.4.13). Catalysed by dCTP deaminase: EF513_01600.
  dUDP <=> dUMP. ATP + dUMP <=> ADP + dUDP (R02098, EC 2.7.4.9). Catalysed by dTMP kinase: tmk.
  L-Serine <=> 5,10-Methylenetetrahydromethanopterin. L-Serine + 5,6,7,8-Tetrahydromethanopterin <=> 5,10-Methylenetetrahydromethanopterin + Glycine + H2O (R09099, EC 2.1.2.1). Catalysed by glycine hydroxymethyltransferase: EF513_04565.
  N-Acetyl-D-glucosamine <=> N-Acetyl-alpha-D-glucosamine 1-phosphate. N-Acetyl-D-glucosamine + ATP <=> N-Acetyl-alpha-D-glucosamine 1-phosphate + ADP (R08968, EC 2.7.1.162, 2.7.1.-). Catalysed by N-acetylmuramate 1-kinase: EF513_02270.
  Uroporphyrinogen I <=> Coproporphyrinogen I. Uroporphyrinogen I <=> Coproporphyrinogen I + 4 CO2 (R04972, EC 4.1.1.37). Catalysed by uroporphyrinogen decarboxylase: EF513_03450.
  Heme <=> Heme O. Heme + H2O + trans,trans-Farnesyl diphosphate <=> Heme O + Diphosphate (R07411, EC 2.5.1.141). Catalysed by heme o synthase: EF513_04535.
  Heme O <=> Heme A. Heme O + H2O + 2 Acceptor <=> Heme A + 2 Reduced acceptor (R07412, EC 1.17.99.9). Catalysed by heme a synthase: EF513_01140.
  UMP <=> Uridine. UMP + H2O <=> Uridine + Orthophosphate (R00963, EC 3.1.3.5). Catalysed by 5'/3'-nucleotidase: surE.
  Thiamin diphosphate <=> Thiamin triphosphate. Thiamin diphosphate + ADP <=> Thiamin triphosphate + AMP (R11319, EC 2.7.4.3). Catalysed by adenylate kinase: EF513_04920.
  Inositol 1-phosphate <=> myo-Inositol. Inositol 1-phosphate + H2O <=> myo-Inositol + Orthophosphate (R01185, EC 3.1.3.25). Catalysed by myo-inositol-1(or 4)-monophosphatase: EF513_06505.
  2-Polyprenyl-6-methoxyphenol <=> 2-Polyprenyl-6-methoxy-1,4-benzoquinone. 2-Polyprenyl-6-methoxyphenol + Oxygen <=> 2-Polyprenyl-6-methoxy-1,4-benzoquinone + H2O (R08773, EC 1.14.13.-). Catalysed by 2-octaprenyl-6-methoxyphenol hydroxylase: EF513_01105.
  2-Polyprenyl-6-methoxy-1,4-benzoquinone <=> 2-Polyprenyl-3-methyl-6-methoxy-1,4-benzoquinone. 2-Polyprenyl-6-methoxy-1,4-benzoquinone + S-Adenosyl-L-methionine <=> 2-Polyprenyl-3-methyl-6-methoxy-1,4-benzoquinone + S-Adenosyl-L-homocysteine (R08774). Catalysed by demethylmenaquinone methyltransferase / 2-methoxy-6-polyprenyl-1,4-benzoquinol methylase: ubiE.
  2-Polyprenyl-3-methyl-6-methoxy-1,4-benzoquinone <=> 2-Polyprenyl-3-methyl-5-hydroxy-6-methoxy-1,4-benzoquinone. 2-Polyprenyl-3-methyl-6-methoxy-1,4-benzoquinone + Reduced acceptor + Oxygen <=> 2-Polyprenyl-3-methyl-5-hydroxy-6-methoxy-1,4-benzoquinone + Acceptor + H2O (R08775, EC 1.14.13.-). Catalysed by 3-demethoxyubiquinol 3-hydroxylase: EF513_00980.
  Links Ubiquinol and Ubiquinone. 2 Ubiquinol + Oxygen + 4 H+ <=> 2 Ubiquinone + 2 H2O + 4 H+ (R11325, EC 7.1.1.7). Catalysed by cytochrome bd ubiquinol oxidase subunit I: EF513_00420; cytochrome bd ubiquinol oxidase subunit II: cydB (EF513_00415).
  meso-2,6-Diaminoheptanedioate <=> UDP-N-acetylmuramoyl-L-alanyl-gamma-D-glutamyl-meso-2,6-diaminopimelate. ATP + UDP-N-acetylmuramoyl-L-alanyl-D-glutamate + meso-2,6-Diaminoheptanedioate <=> ADP + Orthophosphate + UDP-N-acetylmuramoyl-L-alanyl-gamma-D-glutamyl-meso-2,6-diaminopimelate (R02788, EC 6.3.2.13). Catalysed by UDP-N-acetylmuramoyl-L-alanyl-D-glutamate--2,6-diaminopimelate ligase: EF513_01905.
  UDP-N-acetylmuramoyl-L-alanyl-gamma-D-glutamyl-meso-2,6-diaminopimelate <=> UDP-N-acetylmuramoyl-L-alanyl-D-glutamyl-6-carboxy-L-lysyl-D-alanyl-D-alanine. ATP + UDP-N-acetylmuramoyl-L-alanyl-gamma-D-glutamyl-meso-2,6-diaminopimelate + D-Alanyl-D-alanine <=> ADP + Orthophosphate + UDP-N-acetylmuramoyl-L-alanyl-D-glutamyl-6-carboxy-L-lysyl-D-alanyl-D-alanine (R04617, EC 6.3.2.10). Catalysed by UDP-N-acetylmuramoyl-tripeptide--D-alanyl-D-alanine ligase: EF513_01910.
  UDP-N-acetylmuramoyl-L-alanyl-D-glutamyl-6-carboxy-L-lysyl-D-alanyl-D-alanine <=> Undecaprenyl-diphospho-N-acetylmuramoyl-L-alanyl-D-glutamyl-meso-2,6-diaminopimeloyl-D-alanyl-D-alanine. UDP-N-acetylmuramoyl-L-alanyl-D-glutamyl-6-carboxy-L-lysyl-D-alanyl-D-alanine + di-trans,poly-cis-Undecaprenyl phosphate <=> UMP + Undecaprenyl-diphospho-N-acetylmuramoyl-L-alanyl-D-glutamyl-meso-2,6-diaminopimeloyl-D-alanyl-D-alanine (R05630, EC 2.7.8.13). Catalysed by phospho-N-acetylmuramoyl-pentapeptide-transferase: EF513_01915.
  Undecaprenyl-diphospho-N-acetylmuramoyl-L-alanyl-D-glutamyl-meso-2,6-diaminopimeloyl-D-alanyl-D-alanine <=> Undecaprenyl-diphospho-N-acetylmuramoyl-(N-acetylglucosamine)-L-alanyl-D-glutamyl-meso-2,6-diaminopimeloyl-D-alanyl-D-alanine. Undecaprenyl-diphospho-N-acetylmuramoyl-L-alanyl-D-glutamyl-meso-2,6-diaminopimeloyl-D-alanyl-D-alanine + UDP-N-acetyl-alpha-D-glucosamine <=> Undecaprenyl-diphospho-N-acetylmuramoyl-(N-acetylglucosamine)-L-alanyl-D-glutamyl-meso-2,6-diaminopimeloyl-D-alanyl-D-alanine + UDP (R05032, EC 2.4.1.227). Catalysed by UDP-N-acetylglucosamine--N-acetylmuramyl-(pentapeptide) pyrophosphoryl-undecaprenol N-acetylglucosamine transferase: EF513_02675.
  Cellobiose <=> D-Glucose. Cellobiose + H2O <=> 2 D-Glucose (R00306, EC 3.2.1.21). Catalysed by beta-glucosidase: EF513_02150.
  Cellodextrin <=> Cellobiose. Cellodextrin + (n-2) H2O <=> (n-2) D-Glucose + Cellobiose (R02887, EC 3.2.1.21). Catalysed by beta-glucosidase: EF513_02150.
  beta-D-Glucoside <=> D-Glucose. beta-D-Glucoside + H2O <=> D-Glucose + ROH (R03527, EC 3.2.1.21). Catalysed by beta-glucosidase: EF513_02150.
  L-Formylkynurenine <=> Formylanthranilate. L-Formylkynurenine + H2O <=> Formylanthranilate + L-Alanine (R03936, EC 3.7.1.3). Catalysed by kynureninase: kynU.
  Anthranilate <=> L-Kynurenine. L-Kynurenine + H2O <=> Anthranilate + L-Alanine (R00987, EC 3.7.1.3). Catalysed by kynureninase: kynU.
  Nicotinate D-ribonucleotide <=> Nicotinate D-ribonucleoside. Nicotinate D-ribonucleotide + H2O <=> Nicotinate D-ribonucleoside + Orthophosphate (R03346, EC 3.1.3.5). Catalysed by 5'/3'-nucleotidase: surE.
  NAD+ <=> NADP+. ATP + NAD+ <=> ADP + NADP+ (R00104, EC 2.7.1.23). Catalysed by NAD+ kinase: EF513_00210.
  dGDP <=> dGMP. ATP + dGMP <=> ADP + dGDP (R02090, EC 2.7.4.8). Catalysed by guanylate kinase: EF513_04125.
  dCDP <=> dCMP. ATP + dCMP <=> ADP + dCDP (R01665, EC 2.7.4.25). Catalysed by CMP/dCMP kinase: EF513_04635.
  L-Alanine <=> D-Alanine (R00401, EC 5.1.1.1). Catalysed by alanine racemase: alr (EF513_05130).
  Thymidine <=> dTMP. dTMP + H2O <=> Thymidine + Orthophosphate (R01569, EC 3.1.3.5). Catalysed by 5'/3'-nucleotidase: surE.
  7,8-Diaminononanoate <=> 8-Amino-7-(carboxyamino)nonanoate. 7,8-Diaminononanoate + CO2 <=> 8-Amino-7-(carboxyamino)nonanoate (R12933, EC 6.3.3.3). Catalysed by dethiobiotin synthetase: bioD.
  3-Hydroxypimeloyl-CoA <=> 3-Oxopimeloyl-CoA. 3-Hydroxypimeloyl-CoA + NAD+ <=> 3-Oxopimeloyl-CoA + NADH + H+ (R05305, EC 1.1.1.35). Catalysed by 3-hydroxyacyl-CoA dehydrogenase: EF513_03385.
  Biotin <=> Biotinyl-5'-AMP. ATP + Biotin <=> Diphosphate + Biotinyl-5'-AMP (R01074, EC 6.3.4.15). Catalysed by BirA family transcriptional regulator, biotin operon repressor / biotin---[acetyl-CoA-carboxylase] ligase: EF513_05520, birA (EF513_05970).
  Biotinyl-5'-AMP <=> Holo-[carboxylase]. Biotinyl-5'-AMP + Apo-[carboxylase] <=> AMP + Holo-[carboxylase] (R05145, EC 6.3.4.15). Catalysed by BirA family transcriptional regulator, biotin operon repressor / biotin---[acetyl-CoA-carboxylase] ligase: EF513_05520, birA.
  Tetrahydrobiopterin <=> 4a-Hydroxytetrahydrobiopterin. L-Phenylalanine + Tetrahydrobiopterin + Oxygen <=> L-Tyrosine + 4a-Hydroxytetrahydrobiopterin (R07211, EC 1.14.16.1). Catalysed by phenylalanine-4-hydroxylase: phhA.
  Naringenin <=> Naringenin 7-O-beta-D-glucoside. Naringenin 7-O-beta-D-glucoside + H2O <=> Naringenin + beta-D-Glucose (R13081, EC 3.2.1.21). Catalysed by beta-glucosidase: EF513_02150.
  (S)-4-Hydroxymandelonitrile <=> Dhurrin. Dhurrin + H2O <=> (S)-4-Hydroxymandelonitrile + beta-D-Glucose (R10035, EC 3.2.1.21). Catalysed by beta-glucosidase: EF513_02150.
  Propanoate <=> Propanoyl-CoA. ATP + Propanoate + CoA <=> AMP + Diphosphate + Propanoyl-CoA (R00925, EC 6.2.1.1). Catalysed by acetyl-CoA synthetase: acs.
  myo-Inositol 4-phosphate <=> myo-Inositol. myo-Inositol 4-phosphate + H2O <=> myo-Inositol + Orthophosphate (R01186, EC 3.1.3.25). Catalysed by myo-inositol-1(or 4)-monophosphatase: EF513_06505.
  3'-Phosphoadenylyl sulfate <=> Adenylyl sulfate. 3'-Phosphoadenylyl sulfate + H2O <=> Adenylyl sulfate + Orthophosphate (R00508, EC 3.1.3.7). Catalysed by 3'(2'), 5'-bisphosphate nucleotidase: EF513_02800.
  sn-Glycerol 3-phosphate <=> Glycerone phosphate. sn-Glycerol 3-phosphate + NAD+ <=> Glycerone phosphate + NADH + H+ (R00842, EC 1.1.1.94). Catalysed by glycerol-3-phosphate dehydrogenase (NAD(P)+): EF513_03275.
  sn-Glycerol 3-phosphate <=> Glycerone phosphate. sn-Glycerol 3-phosphate + NADP+ <=> Glycerone phosphate + NADPH + H+ (R00844, EC 1.1.1.94). Catalysed by glycerol-3-phosphate dehydrogenase (NAD(P)+): EF513_03275.
  sn-Glycerol 3-phosphate <=> 1-Acyl-sn-glycerol 3-phosphate. Acyl phosphate + sn-Glycerol 3-phosphate <=> 1-Acyl-sn-glycerol 3-phosphate + Orthophosphate (R12241, EC 2.3.1.275). Catalysed by acyl phosphate:glycerol-3-phosphate acyltransferase: plsY (EF513_05845).
  CDP-diacylglycerol <=> Phosphatidylglycerophosphate. CDP-diacylglycerol + sn-Glycerol 3-phosphate <=> CMP + Phosphatidylglycerophosphate (R01801, EC 2.7.8.5). Catalysed by CDP-diacylglycerol---glycerol-3-phosphate 3-phosphatidyltransferase: pgsA (EF513_05770).
  Phosphatidylglycerophosphate <=> Phosphatidylglycerol. Phosphatidylglycerophosphate + H2O <=> Phosphatidylglycerol + Orthophosphate (R02029, EC 3.1.3.27). Catalysed by phosphatidylglycerophosphatase A: EF513_03785.
  Cardiolipin <=> Phosphatidylglycerol. 2 Phosphatidylglycerol <=> Cardiolipin + Glycerol (R07390, EC 2.7.8.-). Catalysed by cardiolipin synthase A/B: EF513_05905.
  D-Glucose 6-phosphate <=> D-Fructose 6-phosphate (R00771, EC 5.3.1.9). Catalysed by glucose-6-phosphate isomerase: EF513_02625.
  Cys-Gly <=> Glycine + L-Cysteine. Cys-Gly + H2O <=> L-Cysteine + Glycine (R00899, EC 3.4.11.1). Catalysed by leucyl aminopeptidase: EF513_03965.
  Glutathione <=> R-S-Glutathione. RX + Glutathione <=> Halide + R-S-Glutathione (R03522, EC 2.5.1.18). Catalysed by glutathione S-transferase: EF513_03905.
  R-S-Cysteinylglycine <=> S-Substituted L-cysteine. R-S-Cysteinylglycine + H2O <=> S-Substituted L-cysteine + Glycine (R04951, EC 3.4.11.1). Catalysed by leucyl aminopeptidase: EF513_03965.
  Glutathione disulfide <=> Glutathione. Hydrogen peroxide + 2 Glutathione <=> Glutathione disulfide + 2 H2O (R00274, EC 1.11.1.9). Catalysed by glutathione peroxidase: EF513_04980.
  L-Fucose <=> L-Fucono-1,5-lactone. L-Fucose + NAD+ <=> L-Fucono-1,5-lactone + NADH + H+ (R08926, EC 1.1.1.122). Catalysed by D-threo-aldose 1-dehydrogenase: EF513_04295.
  ITP <=> IMP. ITP + H2O <=> IMP + Diphosphate (R00720, EC 3.6.1.66). Catalysed by XTP/dITP diphosphohydrolase: EF513_00170.
  ITP <=> IDP. ATP + IDP <=> ADP + ITP (R00722, EC 2.7.4.6). Catalysed by nucleoside-diphosphate kinase: EF513_04475.
  Acyl-[acyl-carrier protein] <=> trans-2,3-Dehydroacyl-[acyl-carrier protein]. Acyl-[acyl-carrier protein] + NADP+ <=> trans-2,3-Dehydroacyl-[acyl-carrier protein] + NADPH + H+ (R01404, EC 1.3.1.10). Catalysed by enoyl-[acyl-carrier protein] reductase I: fabI.
  Deoxycytidine <=> dCMP. dCMP + H2O <=> Deoxycytidine + Orthophosphate (R01664, EC 3.1.3.5). Catalysed by 5'/3'-nucleotidase: surE.
  Nicotinamide-beta-riboside <=> Nicotinamide D-ribonucleotide. Nicotinamide D-ribonucleotide + H2O <=> Nicotinamide-beta-riboside + Orthophosphate (R02323, EC 3.1.3.5). Catalysed by 5'/3'-nucleotidase: surE.
  Deoxyuridine <=> dUMP. dUMP + H2O <=> Deoxyuridine + Orthophosphate (R02102, EC 3.1.3.5). Catalysed by 5'/3'-nucleotidase: surE.
  beta-D-Fructose 6-phosphate <=> alpha-D-Glucose 6-phosphate. alpha-D-Glucose 6-phosphate <=> beta-D-Fructose 6-phosphate (R02740, EC 5.3.1.9). Catalysed by glucose-6-phosphate isomerase: EF513_02625.
  3-Oxoacyl-[acyl-carrier protein] <=> (3R)-3-Hydroxyacyl-[acyl-carrier protein]. (3R)-3-Hydroxyacyl-[acyl-carrier protein] + NADP+ <=> 3-Oxoacyl-[acyl-carrier protein] + NADPH + H+ (R02767, EC 1.1.1.100). Catalysed by 3-oxoacyl-[acyl-carrier protein] reductase: fabG, EF513_02835.
  (3R)-3-Hydroxyacyl-[acyl-carrier protein] <=> trans-2,3-Dehydroacyl-[acyl-carrier protein]. (3R)-3-Hydroxyacyl-[acyl-carrier protein] <=> trans-2,3-Dehydroacyl-[acyl-carrier protein] + H2O (R10208, EC 4.2.1.59). Catalysed by 3-hydroxyacyl-[acyl-carrier-protein] dehydratase: fabZ.
  UDP-N-acetylmuramoyl-L-alanine <=> UDP-N-acetylmuramoyl-L-alanyl-D-glutamate. ATP + UDP-N-acetylmuramoyl-L-alanine + D-Glutamate <=> ADP + Orthophosphate + UDP-N-acetylmuramoyl-L-alanyl-D-glutamate (R02783, EC 6.3.2.9). Catalysed by UDP-N-acetylmuramoylalanine--D-glutamate ligase: murD (EF513_01095).
  UDP-N-acetylmuramoyl-L-alanyl-gamma-D-glutamyl-L-lysine <=> UDPMurNAc(oyl-L-Ala-D-gamma-Glu-L-Lys-D-Ala-D-Ala). ATP + UDP-N-acetylmuramoyl-L-alanyl-gamma-D-glutamyl-L-lysine + D-Alanyl-D-alanine <=> ADP + Orthophosphate + UDPMurNAc(oyl-L-Ala-D-gamma-Glu-L-Lys-D-Ala-D-Ala) (R04573, EC 6.3.2.10). Catalysed by UDP-N-acetylmuramoyl-tripeptide--D-alanyl-D-alanine ligase: EF513_01910.
  UDPMurNAc(oyl-L-Ala-D-gamma-Glu-L-Lys-D-Ala-D-Ala) <=> MurAc(oyl-L-Ala-D-gamma-Glu-L-Lys-D-Ala-D-Ala)-diphospho-undecaprenol. UDPMurNAc(oyl-L-Ala-D-gamma-Glu-L-Lys-D-Ala-D-Ala) + di-trans,poly-cis-Undecaprenyl phosphate <=> UMP + MurAc(oyl-L-Ala-D-gamma-Glu-L-Lys-D-Ala-D-Ala)-diphospho-undecaprenol (R05629, EC 2.7.8.13). Catalysed by phospho-N-acetylmuramoyl-pentapeptide-transferase: EF513_01915.
  MurAc(oyl-L-Ala-D-gamma-Glu-L-Lys-D-Ala-D-Ala)-diphospho-undecaprenol <=> Undecaprenyl-diphospho-N-acetylmuramoyl-(N-acetylglucosamine)-L-alanyl-gamma-D-glutamyl-L-lysyl-D-alanyl-D-alanine. MurAc(oyl-L-Ala-D-gamma-Glu-L-Lys-D-Ala-D-Ala)-diphospho-undecaprenol + UDP-N-acetyl-alpha-D-glucosamine <=> Undecaprenyl-diphospho-N-acetylmuramoyl-(N-acetylglucosamine)-L-alanyl-gamma-D-glutamyl-L-lysyl-D-alanyl-D-alanine + UDP (R05662, EC 2.4.1.227). Catalysed by UDP-N-acetylglucosamine--N-acetylmuramyl-(pentapeptide) pyrophosphoryl-undecaprenol N-acetylglucosamine transferase: EF513_02675.
  XTP <=> Xanthosine 5'-phosphate. XTP + H2O <=> Xanthosine 5'-phosphate + Diphosphate (R02720, EC 3.6.1.66). Catalysed by XTP/dITP diphosphohydrolase: EF513_00170.
  Pantetheine <=> Pantetheine 4'-phosphate. ATP + Pantetheine <=> ADP + Pantetheine 4'-phosphate (R02971, EC 2.7.1.33). Catalysed by type III pantothenate kinase: EF513_05515.
  UDP-N-acetylmuramoyl-L-alanine <=> UDP-N-acetylmuramate. ATP + UDP-N-acetylmuramate + L-Alanine <=> ADP + Orthophosphate + UDP-N-acetylmuramoyl-L-alanine (R03193, EC 6.3.2.8). Catalysed by UDP-N-acetylmuramate--alanine ligase: EF513_02695.
  3'-AMP <=> Adenosine. 3'-AMP + H2O <=> Adenosine + Orthophosphate (R01562, EC 3.1.3.6). Catalysed by 5'/3'-nucleotidase: surE.
  3'-UMP <=> Uridine. 3'-UMP + H2O <=> Uridine + Orthophosphate (R01877, EC 3.1.3.6). Catalysed by 5'/3'-nucleotidase: surE.
  Carbamate <=> Carbamoyl phosphate. ATP + Carbamate <=> ADP + Carbamoyl phosphate (R01395, EC 6.3.5.5). Catalysed by carbamoyl-phosphate synthase large subunit: EF513_07070; carbamoyl-phosphate synthase small subunit: EF513_07075.
  D-Allose 6-phosphate <=> D-Allulose 6-phosphate (R09030, EC 5.3.1.6). Catalysed by ribose 5-phosphate isomerase B: EF513_04570.
  Glutaminyl-tRNA <=> L-Glutamyl-tRNA(Gln). Glutaminyl-tRNA + L-Glutamate + Orthophosphate + ADP <=> L-Glutamyl-tRNA(Gln) + L-Glutamine + ATP + H2O (R03905, EC 6.3.5.7). Catalysed by aspartyl-tRNA(Asn)/glutamyl-tRNA(Gln) amidotransferase subunit A: gatA (EF513_00380); aspartyl-tRNA(Asn)/glutamyl-tRNA(Gln) amidotransferase subunit B: EF513_00385; aspartyl-tRNA(Asn)/glutamyl-tRNA(Gln) amidotransferase subunit C: gatC (EF513_00375).
  3'-CMP <=> Cytidine. 3'-CMP + H2O <=> Cytidine + Orthophosphate (R02370, EC 3.1.3.6). Catalysed by 5'/3'-nucleotidase: surE.
  L-Selenomethionine <=> Selenomethionyl-tRNA(Met). ATP + L-Selenomethionine + tRNA(Met) <=> AMP + Diphosphate + Selenomethionyl-tRNA(Met) (R04773, EC 6.1.1.10). Catalysed by methionyl-tRNA synthetase: EF513_00840.
  Guanosine 3'-phosphate <=> Guanosine. Guanosine 3'-phosphate + H2O <=> Guanosine + Orthophosphate (R02148, EC 3.1.3.6). Catalysed by 5'/3'-nucleotidase: surE.
  Linamarin <=> Acetone cyanohydrin. Linamarin + H2O <=> Acetone cyanohydrin + beta-D-Glucose (R10040, EC 3.2.1.21). Catalysed by beta-glucosidase: EF513_02150.
  (S)-2-Aminobutanoate <=> 2-Oxobutanoate. (S)-2-Aminobutanoate + 2-Oxoglutarate <=> 2-Oxobutanoate + L-Glutamate (R10991, EC 2.6.1.42). Catalysed by branched-chain amino acid aminotransferase: EF513_02240.
  (S)-2-Aminobutanoate <=> gamma-L-Glutamyl-L-2-aminobutyrate. ATP + L-Glutamate + (S)-2-Aminobutanoate <=> ADP + Orthophosphate + gamma-L-Glutamyl-L-2-aminobutyrate (R10993, EC 6.3.2.2). Catalysed by glutamate---cysteine ligase: gshA.
  gamma-L-Glutamyl-L-2-aminobutyrate <=> Ophthalmate. ATP + gamma-L-Glutamyl-L-2-aminobutyrate + Glycine <=> ADP + Orthophosphate + Ophthalmate (R10994, EC 6.3.2.3). Catalysed by glutathione synthase: EF513_05855.
  H. pylori KDO2-lipid IVA <=> Stearoyl-KDO2-lipid IVA. Octadecanoyl-[acyl-carrier protein] + H. pylori KDO2-lipid IVA <=> Stearoyl-KDO2-lipid IVA + Acyl-carrier protein (R12193, EC 2.3.1.-). Catalysed by Kdo2-lipid IVA lauroyltransferase/acyltransferase: EF513_06445.
  Acyl-[acyl-carrier protein] <=> Acyl phosphate. Acyl-[acyl-carrier protein] + Orthophosphate <=> Acyl phosphate + Acyl-carrier protein (R12240, EC 2.3.1.274). Catalysed by phosphate acyltransferase: plsX (EF513_06335).
  Daidzin <=> Daidzein. Daidzin + H2O <=> Daidzein + beta-D-Glucose (R13051, EC 3.2.1.21). Catalysed by beta-glucosidase: EF513_02150.
  Acyl-[acyl-carrier protein] + Malonyl-[acyl-carrier protein] <=> 3-Oxoacyl-[acyl-carrier protein] + CO2 + Acyl-carrier protein (R02768, EC 2.3.1.179). Catalysed by 3-oxoacyl-[acyl-carrier-protein] synthase II: fabF.

Other genes on the map
  petA (EF513_02355): ubiquinol-cytochrome c reductase iron-sulfur subunit [K00411; EC 7.1.1.8]
  EF513_02350: cytochrome b [K00412]
  EF513_02345: cytochrome c1 [K00413]
  EF513_04190: F0F1 ATP synthase subunit A [K02108]
  EF513_04200: hypothetical protein [K02109]
  EF513_04205: hypothetical protein [K02109]
  EF513_04195: F0F1 ATP synthase subunit C [K02110]
  EF513_03880: F0F1 ATP synthase subunit alpha [K02111; EC 7.1.2.2, 7.2.2.1]
  atpD (EF513_03870): F0F1 ATP synthase subunit beta [K02112; EC 7.1.2.2, 7.2.2.1]
  atpH (EF513_03885): ATP synthase F1 subunit delta [K02113]
  EF513_03865: hypothetical protein [K02114]
  atpG (EF513_03875): ATP synthase F1 subunit gamma [K02115]
  EF513_04530: cytochrome c oxidase assembly protein [K02258]
  ctaD (EF513_01985): cytochrome c oxidase subunit I [K02274; EC 7.1.1.9]
  coxB (EF513_01980): cytochrome c oxidase subunit II [K02275; EC 7.1.1.9]
  EF513_04525: cytochrome c oxidase subunit 3 [K02276; EC 7.1.1.9]
  EF513_01900: penicillin-binding protein 2 [K03587; EC 3.4.16.4]
  EF513_04770: PBP1A family penicillin-binding protein [K05366; EC 2.4.99.28, 3.4.16.4]
  mrdA (EF513_05890): penicillin-binding protein 2 [K05515; EC 3.4.16.4]
  EF513_02255: D-alanyl-D-alanine carboxypeptidase [K07258; EC 3.4.16.4]
  EF513_07170: D-alanyl-D-alanine carboxypeptidase [K07258; EC 3.4.16.4]
  EF513_04450: cytochrome c family protein [K08738]

Name of this pathway: Metabolic pathways - Rickettsiales endosymbiont of Stachyamoeba lipophora
KEGG pathway ren01100

Modules complete in this genome
  Pyrimidine ribonucleotide biosynthesis, UMP => UDP/UTP,CDP/CTP (M00052)
  Deoxyribonucleotide biosynthesis, ADP/GDP/CDP/UDP => dATP/dGTP/dCTP/dUTP (M00053)
  Succinate dehydrogenase, prokaryotes (M00149)
  Citrate cycle, first carbon oxidation, oxaloacetate => 2-oxoglutarate (M00010)
  Citrate cycle, second carbon oxidation, 2-oxoglutarate => oxaloacetate (M00011)
  PRPP biosynthesis, ribose-5P => PRPP (M00005)
  Glutathione biosynthesis, glutamate => glutathione (M00118)
  Pentose phosphate pathway, non-oxidative phase, fructose-6P => ribose-5P (M00007)
  Citrate cycle (TCA cycle, Krebs cycle) (M00009)
  Biotin biosynthesis, pimeloyl-ACP/CoA => biotin (M00123)
  Cytochrome bc1 complex respiratory unit (M00151)
  Cytochrome c oxidase, prokaryotes (M00155)
  Pimeloyl-ACP biosynthesis, BioC-BioH pathway, malonyl-ACP => pimeloyl-ACP (M00572)
  F-type ATPase, prokaryotes and chloroplasts (M00157)
  Fatty acid biosynthesis, elongation (M00083)
  Pyruvate oxidation, pyruvate => acetyl-CoA (M00307)
  Phosphatidylethanolamine (PE) biosynthesis, PA => PS => PE (M00093)
  CAM (Crassulacean acid metabolism), light (M00169)
  dTDP-L-Rha biosynthesis, Glc-1P => dTDP-L-Rha (M00793)
  Lipoic acid biosynthesis, plants and bacteria, octanoyl-ACP => dihydrolipoyl-E2/H (M00881)
  Pyrimidine deoxyribonucleotide biosynthesis, UDP => dTTP (M00938)
  UDP-GlcNAc biosynthesis, prokaryotes, Fru-6P => UDP-GlcNAc (M00909)
  UDP-MurNAc biosynthesis, Fru-6P => UDP-MurNAc (M00995)
  GDP-DDmanHep biosynthesis, sedoheptulose-7P => GDP-DDmanHep (M01028)
  PreQ1 biosynthesis, GTP => 7-Aminomethyl-7-deazaguanine (M00988)
  UDP-GlcA/GalA biosynthesis, UDP-Glc => UDP-GlcA => UDP-GalA (M00999)

Related pathways
  Glycolysis / Gluconeogenesis; Citrate cycle (TCA cycle); Pentose phosphate pathway; Pentose and glucuronate interconversions; Fructose and mannose metabolism; Ascorbate and aldarate metabolism; Fatty acid biosynthesis; Fatty acid degradation; Mycolic acid biosynthesis; Ubiquinone and other terpenoid-quinone biosynthesis; Oxidative phosphorylation; Arginine biosynthesis; Purine metabolism; Pyrimidine metabolism; Alanine, aspartate and glutamate metabolism; Glycine, serine and threonine metabolism; Monobactam biosynthesis; Cysteine and methionine metabolism; Valine, leucine and isoleucine degradation; Valine, leucine and isoleucine biosynthesis; Lysine biosynthesis; Lysine degradation; Tyrosine metabolism; Phenylalanine metabolism; Benzoate degradation; Tryptophan metabolism; Phenylalanine, tyrosine and tryptophan biosynthesis; Selenocompound metabolism; Cyanoamino acid metabolism; D-Amino acid metabolism; Glutathione metabolism; Starch and sucrose metabolism; Amino sugar and nucleotide sugar metabolism; Streptomycin biosynthesis; Polyketide sugar unit biosynthesis; Acarbose and validamycin biosynthesis; Lipopolysaccharide biosynthesis; O-Antigen nucleotide sugar biosynthesis; Exopolysaccharide biosynthesis; Peptidoglycan biosynthesis; Teichoic acid biosynthesis; Glycerolipid metabolism; Inositol phosphate metabolism; Glycerophospholipid metabolism; Pyruvate metabolism; Glyoxylate and dicarboxylate metabolism; Propanoate metabolism; Butanoate metabolism; One carbon pool by folate; Methane metabolism; Carbon fixation by Calvin cycle; Other carbon fixation pathways; Thiamine metabolism; Riboflavin metabolism; Nicotinate and nicotinamide metabolism; Pantothenate and CoA biosynthesis; Biotin metabolism; Lipoic acid metabolism; Folate biosynthesis; Porphyrin metabolism; Terpenoid backbone biosynthesis; Nitrogen metabolism; Degradation of flavonoids
